One subsystem of Path2Models BMID000000141555, a genome-scale metabolic model of Staphylococcus aureus (strain MRSA252): 14 reactions and 16 genes.
The model assigns no subsystems; reactions are grouped by the KEGG pathway of their KEGG reaction, so a group may be only a fragment of its pathway. Arrows are two-way because the pipeline did not curate directions.

1. D-fructose-1,6-bisphosphate D-glyceraldehyde-3-phosphate-lyase (glycerone-phosphate-forming), EC 4.1.2.13
   D-fructofuranose 1,6-bisphosphate(4-) <=> D-glyceraldehyde 3-phosphate + glycerone phosphate  (intracellular)
   Genes: SAR2213 or SAR2684
   KEGG R01068, R01070

2. D-glyceraldehyde-3-phosphate aldose-ketose-isomerase, EC 5.3.1.1
   glycerone phosphate <=> D-glyceraldehyde 3-phosphate  (intracellular)
   Genes: SAR0830
   KEGG R01015

3. D-Fructose 1-phosphate D-glyceraldehyde-3-phosphate-lyase, EC 4.1.2.13
   D-glyceraldehyde + glycerone phosphate <=> D-fructofuranose 1-phosphate(2-)  (intracellular)
   Genes: SAR2213 or SAR2684
   KEGG R02568

4. Protein-N(pai)-phosphohistidine:sugar N(pai)-phosphotransferase, EC 2.7.1.69
   2 H(+) + Protein histidine + D-fructofuranose 1-phosphate(2-) <=> beta-D-fructofuranose + Protein N(pi)-phospho-L-histidine  (intracellular)
   Genes: SAR0753 or SAR2720
   KEGG R03232

5. Protein-N(pai)-phosphohistidine:sugar N(pai)-phosphotransferase, EC 2.7.1.69
   2 H(+) + Protein histidine + D-sorbitol-6-phosphate <=> D-mannitol + Protein N(pi)-phospho-L-histidine  (intracellular)
   Genes: SAR2244 or SAR2246
   KEGG R02704

6. D-Glucitol:NAD+ 2-oxidoreductase, EC 1.1.1.12, 1.1.1.14, 1.1.1.15, 1.1.1.9
   H(+) + NADH(2-) + beta-D-fructofuranose <=> D-glucitol + NAD(+)  (intracellular)
   Genes: SAR0243 or SAR0245
   KEGG R00875

7. D-Mannitol-1-phosphate:NAD+ 5-oxidoreductase, EC 1.1.1.140, 1.1.1.17
   H(+) + NADH(2-) + beta-D-fructofuranose 6-phosphate(2-) <=> NAD(+) + D-sorbitol-6-phosphate  (intracellular)
   Genes: SAR2247
   KEGG R00758, R02703

8. ATP:D-fructose 6-phosphotransferase, EC 2.7.1.1, 2.7.1.4
   H(+) + ADP + beta-D-fructofuranose 6-phosphate(2-) <=> beta-D-fructofuranose + ATP  (intracellular)
   Genes: SAR2127
   KEGG R00760, R00867

9. ATP:D-fructose 1-phosphotransferase, EC 2.7.1.3
   H(+) + ADP + D-fructofuranose 1-phosphate(2-) <=> beta-D-fructofuranose + ATP  (intracellular)
   Genes: SAR0753 or SAR2720
   KEGG R00866

10. ATP:D-fructose-1-phosphate 6-phosphotransferase, EC 2.7.1.56
   H(+) + D-fructofuranose 1,6-bisphosphate(4-) + ADP <=> ATP + D-fructofuranose 1-phosphate(2-)  (intracellular)
   Genes: SAR0752
   KEGG R02071

11. ATP:D-fructose-6-phosphate 1-phosphotransferase, EC 2.7.1.11
   H(+) + D-fructofuranose 1,6-bisphosphate(4-) + ADP <=> ATP + beta-D-fructofuranose 6-phosphate(2-)  (intracellular)
   Genes: SAR1777 or SAR2596
   KEGG R00756, R04779

12. D-Fructose-1,6-bisphosphate 1-phosphohydrolase, EC 3.1.3.11
   H2O + D-fructofuranose 1,6-bisphosphate(4-) <=> beta-D-fructofuranose 6-phosphate(2-) + phosphate  (intracellular)
   Genes: SAR2596 or SAR1777
   KEGG R00762, R04780

13. D-mannose-6-phosphate aldose-ketose-isomerase, EC 5.3.1.8
   beta-D-fructofuranose 6-phosphate(2-) <=> D-mannopyranose 6-phosphate(2-)  (intracellular)
   Genes: SAR2231 or SAR2721
   KEGG R00772, R01819

14. diphosphate:D-fructose-6-phosphate 1-phosphotransferase, EC 2.7.1.90
   H(+) + D-fructofuranose 1,6-bisphosphate(4-) + phosphate <=> diphosphate(3-) + beta-D-fructofuranose 6-phosphate(2-)  (intracellular)
   Genes: SAR1777 or SAR2596
   KEGG R00764, R02073

Subsystem: Fructose and mannose metabolism